# Terpenoid backbone biosynthesis - Halomonas sp. MS1
KEGG pathway hams00900
Organism: Halomonas sp. MS1 (Prokaryotes > Bacteria > other Gammaproteobacteria > Halomonas)
Derived from the reference map by orthology, which does not show that the pathway is active here.
Only part of this genome's gene assignments is listed here.
Class: Metabolism > Metabolism of terpenoids and polyketides

## C5 isoprenoid biosynthesis, non-mevalonate pathway (module M00096, partly present)
(1) D-Glyceraldehyde 3-phosphate + Pyruvate <=> 1-Deoxy-D-xylulose 5-phosphate. Pyruvate + D-Glyceraldehyde 3-phosphate <=> 1-Deoxy-D-xylulose 5-phosphate + CO2 (R05636, EC 2.2.1.7). Catalysed by 1-deoxy-D-xylulose-5-phosphate synthase: dxs (NF683_06060).
(2) 1-Deoxy-D-xylulose 5-phosphate => 2-C-Methyl-D-erythritol 4-phosphate. 2-C-Methyl-D-erythritol 4-phosphate + NADP+ <=> 1-Deoxy-D-xylulose 5-phosphate + NADPH + H+ (R05688, EC 1.1.1.267). Catalysed by 1-deoxy-D-xylulose-5-phosphate reductoisomerase: ispC (NF683_09935).
(3) 2-C-Methyl-D-erythritol 4-phosphate => 4-(Cytidine 5'-diphospho)-2-C-methyl-D-erythritol. 2-C-Methyl-D-erythritol 4-phosphate + CTP <=> 4-(Cytidine 5'-diphospho)-2-C-methyl-D-erythritol + Diphosphate (R05633, EC 2.7.7.60). Catalysed by 2-C-methyl-D-erythritol 4-phosphate cytidylyltransferase: ispD (NF683_02085).
(4) 4-(Cytidine 5'-diphospho)-2-C-methyl-D-erythritol => 2-Phospho-4-(cytidine 5'-diphospho)-2-C-methyl-D-erythritol. 4-(Cytidine 5'-diphospho)-2-C-methyl-D-erythritol + ATP <=> 2-Phospho-4-(cytidine 5'-diphospho)-2-C-methyl-D-erythritol + ADP (R05634, EC 2.7.1.148). Catalysed by 4-diphosphocytidyl-2-C-methyl-D-erythritol kinase: ispE (NF683_13445).
(5) 2-Phospho-4-(cytidine 5'-diphospho)-2-C-methyl-D-erythritol => 2-C-Methyl-D-erythritol 2,4-cyclodiphosphate. 2-Phospho-4-(cytidine 5'-diphospho)-2-C-methyl-D-erythritol <=> 2-C-Methyl-D-erythritol 2,4-cyclodiphosphate + CMP (R05637, EC 4.6.1.12). Catalysed by 2-C-methyl-D-erythritol 2,4-cyclodiphosphate synthase: ispF (NF683_02080).
(6) 2-C-Methyl-D-erythritol 2,4-cyclodiphosphate => 1-Hydroxy-2-methyl-2-butenyl 4-diphosphate. 2-C-Methyl-D-erythritol 2,4-cyclodiphosphate + 2 Reduced ferredoxin <=> 1-Hydroxy-2-methyl-2-butenyl 4-diphosphate + H2O + 2 Oxidized ferredoxin (R08689, EC 1.17.7.1). Catalysed by (E)-4-hydroxy-3-methylbut-2-enyl-diphosphate synthase: ispG (NF683_10410). Alternatively: 1-Hydroxy-2-methyl-2-butenyl 4-diphosphate + H2O + Oxidized flavodoxin <=> 2-C-Methyl-D-erythritol 2,4-cyclodiphosphate + Reduced flavodoxin (R10859, EC 1.17.7.3). Catalysed by (E)-4-hydroxy-3-methylbut-2-enyl-diphosphate synthase: ispG.
(7) 1-Hydroxy-2-methyl-2-butenyl 4-diphosphate => Isopentenyl diphosphate. 1-Hydroxy-2-methyl-2-butenyl 4-diphosphate + 2 Reduced ferredoxin + 2 H+ <=> Isopentenyl diphosphate + 2 Oxidized ferredoxin + H2O (R05884, EC 1.17.7.4). Catalysed by 4-hydroxy-3-methylbut-2-en-1-yl diphosphate reductase: ispH (NF683_03580).
(8) Isopentenyl diphosphate <=> Dimethylallyl diphosphate. Reaction R01123.

## C10-C20 isoprenoid biosynthesis, bacteria (module M00364, partly present)
(1) Dimethylallyl diphosphate + Isopentenyl diphosphate => Geranyl diphosphate. Dimethylallyl diphosphate + Isopentenyl diphosphate <=> Diphosphate + Geranyl diphosphate (R01658, EC 2.5.1.1). Catalysed by geranylgeranyl diphosphate synthase, type II: ispA (NF683_06055).
(2) Geranyl diphosphate + Isopentenyl diphosphate => trans,trans-Farnesyl diphosphate. Geranyl diphosphate + Isopentenyl diphosphate <=> Diphosphate + trans,trans-Farnesyl diphosphate (R02003, EC 2.5.1.10). Catalysed by geranylgeranyl diphosphate synthase, type II: ispA.
(3) trans,trans-Farnesyl diphosphate + Isopentenyl diphosphate => Geranylgeranyl diphosphate. trans,trans-Farnesyl diphosphate + Isopentenyl diphosphate <=> Diphosphate + Geranylgeranyl diphosphate (R02061, EC 2.5.1.29). Catalysed by geranylgeranyl diphosphate synthase, type II: ispA.

## Further reactions
  1-Hydroxy-2-methyl-2-butenyl 4-diphosphate => Dimethylallyl diphosphate. Dimethylallyl diphosphate + 2 Oxidized ferredoxin + H2O <=> 1-Hydroxy-2-methyl-2-butenyl 4-diphosphate + 2 Reduced ferredoxin + 2 H+ (R08210, EC 1.17.7.4). Catalysed by 4-hydroxy-3-methylbut-2-en-1-yl diphosphate reductase: ispH.
  trans,trans-Farnesyl diphosphate => di-trans,poly-cis-Undecaprenyl diphosphate. trans,trans-Farnesyl diphosphate + 8 Isopentenyl diphosphate <=> di-trans,poly-cis-Undecaprenyl diphosphate + 8 Diphosphate (R06447, EC 2.5.1.31). Catalysed by undecaprenyl diphosphate synthase: uppS (NF683_09925).
  trans,trans-Farnesyl diphosphate => all-trans-Octaprenyl diphosphate. trans,trans-Farnesyl diphosphate + 5 Isopentenyl diphosphate <=> all-trans-Octaprenyl diphosphate + 5 Diphosphate (R09248, EC 2.5.1.90). Catalysed by octaprenyl-diphosphate synthase: ispB (NF683_08520).
